A KEGG organism pathway
Organism: Methylocystis sp. SB2 (Prokaryotes > Bacteria > Alphaproteobacteria > Methylocystis)
The steps and any description are KEGG's general ones. This genome's genes are matched to them by orthology.
Only part of this genome's gene assignments is listed here.

## Reactions
- Homogentisate => 4-Maleylacetoacetate. Homogentisate + Oxygen <=> 4-Maleylacetoacetate (R02519, EC 1.13.11.5). Catalysed by homogentisate 1,2-dioxygenase: hmgA (LNB28_13960).
- 4-Maleylacetoacetate <=> 4-Fumarylacetoacetate (R03181, EC 5.2.1.2). Catalysed by maleylacetoacetate isomerase: maiA (LNB28_13950).
- Acrylamide => Acrylic acid. Acrylic acid + Ammonia <=> Acrylamide + H2O (R05551, EC 3.5.1.4). Catalysed by amidase: LNB28_16190.
- 2-Phenylacetamide => Phenylacetic acid. 2-Phenylacetamide + H2O <=> Phenylacetic acid + Ammonia (R02540, EC 3.5.1.4). Catalysed by amidase: LNB28_16190.

Name of this pathway: Styrene degradation - Methylocystis sp. SB2
KEGG pathway mesz00643
Class: Metabolism > Xenobiotics biodegradation and metabolism
